One subsystem of 24_shewanella_putrefaciens_gca_002157365 (hariszaf/metabolic_toy_model), a genome-scale metabolic model of an organism or community that the file does not name: 18 reactions and 20 genes.
The model file names no subsystems; reactions are grouped by the subsystem or pathway that their identifiers have in BiGG, VMH, KEGG or MetaCyc, so a group may be only a fragment of its pathway.

1. L-Tyrosine:2-oxoglutarate aminotransferase, EC 2.6.1.1, 2.6.1.5, 2.6.1.57
   2-Oxoglutarate + L-Tyrosine ⇌ L-Glutamate + p-hydroxyphenylpyruvate  (cytosol)
   Genes: ENSB:zTeVBf4SStjaSVc or ENSB:ltEBpg7bhRzGEYi or ENSB:ltEBpg7bhRzGEYi or ENSB:9HRK_FbGgBxUE2v or ENSB:ltEBpg7bhRzGEYi or ENSB:wbRLqlOtHlSBsgm or ENSB:l99Yb_AUPQpljUa

2. 4-Hydroxyphenylpyruvate:oxygen oxidoreductase (hydroxylating,decarboxylating), EC 1.13.11.27
   O2 + p-hydroxyphenylpyruvate → CO2 + Homogentisate  (cytosol)
   Genes: ENSB:n6I9-FnNRXm3Rwj

3. chorismate pyruvate-lyase (4-hydroxybenzoate-forming), EC 4.1.3.40
   Chorismate → Pyruvate + 4-Hydroxybenzoate  (cytosol)
   Genes: ENSB:3_LVV9t86Q8q6TW

4. solanesyl-diphosphate:4-hydroxybenzoate nonaprenyltransferase, EC 2.5.1.39
   4-Hydroxybenzoate + Solanesyl diphosphate → PPi + H+ + Nonaprenyl-4-hydroxybenzoate  (cytosol)
   Genes: ENSB:VFe3Xcyeyu9xXX7

5. all-trans-octaprenyl-diphosphate:4-hydroxybenzoate 3-octaprenyltransferase, EC 2.5.1.-, 2.5.1.39
   4-Hydroxybenzoate + Farnesylfarnesylgeraniol → PPi + H+ + 3-Octaprenyl-4-hydroxybenzoate  (cytosol)
   Genes: ENSB:VFe3Xcyeyu9xXX7

6. 3-octaprenyl-4-hydroxybenzoate carboxy-lyase, EC 4.1.1.-
   H+ + 3-Octaprenyl-4-hydroxybenzoate → CO2 + 2-Octaprenylphenol  (cytosol)
   Genes: ENSB:DqYmgKAJvhMkhLn

7. rxn03394, EC 1.14.13.-
   NADPH + O2 + H+ + 2-Octaprenylphenol → H2O + NADP + 2-Octaprenyl-6-hydroxyphenol  (cytosol)
   Genes: ENSB:slFQn9Kokmm5zyV

8. S-adenosyl-L-methionine:3-(all-trans-octaprenyl)benzene-1,2-diol 2-O-methyltransferase, EC 2.1.1.222
   S-Adenosyl-L-methionine + 2-Octaprenyl-6-hydroxyphenol ⇌ S-Adenosyl-homocysteine + H+ + 2-Octaprenyl-6-methoxyphenol  (cytosol)
   Genes: ENSB:Wu8UXsnkaF5Z0lC or ENSB:Wu8UXsnkaF5Z0lC

9. 3-demethylubiquinone-9 3-o-methyltransferase, EC 2.1.1.64
   S-Adenosyl-L-methionine + 2-Octaprenyl-3-methyl-5-hydroxy-6-methoxy-1,4-benzoquinone ⇌ S-Adenosyl-homocysteine + H+ + Ubiquinone-8  (cytosol)
   Genes: ENSB:Wu8UXsnkaF5Z0lC or ENSB:Wu8UXsnkaF5Z0lC

10. rxn03396, EC 1.14.13.-
   NADPH + O2 + 2-Octaprenyl-6-methoxyphenol → H2O + NADP + H+ + 2-Octaprenyl-6-methoxy-1,4-benzoquinone  (cytosol)
   Genes: ENSB:xMGNbF0rQgdgTl9

11. rxn03397_c0, EC 2.1.1.201
   S-Adenosyl-L-methionine + 2-Octaprenyl-6-methoxy-1,4-benzoquinone → S-Adenosyl-homocysteine + H+ + 2-Octaprenyl-3-methyl-6-methoxy-1,4-benzoquinone  (cytosol)
   Genes: ENSB:XjdgnTPl3wd5vua

12. 2-Octaprenyl-3-methyl-6-methoxy-1,4-benzoquinone ,NADPH2:oxygen oxidoreductase, EC 1.14.13.-
   NADPH + O2 + H+ + 2-Octaprenyl-3-methyl-6-methoxy-1,4-benzoquinone → H2O + NADP + 2-Octaprenyl-3-methyl-5-hydroxy-6-methoxy-1,4-benzoquinone  (cytosol)
   Genes: ENSB:ZQ-OnJrWRyOfUWP

13. Chorismate hydroxymutase, EC 5.4.4.2, 5.4.99.6
   Chorismate ⇌ Isochorismate  (cytosol)
   Genes: ENSB:zpq1qNRPnS0cUPV

14. 2-succinyl-5-enolpyruvyl-6-hydroxy-3-cyclohexene-1-carboxylate synthase, EC 2.2.1.9
   2-Oxoglutarate + H+ + Isochorismate → CO2 + 2-Succinyl-5-enolpyruvyl-6-hydroxy-3-cyclohexene-1-carboxylate  (cytosol)
   Genes: ENSB:pcOSRF6DagMLUcV

15. 2-succinyl-6-hydroxy-2,4-cyclohexadiene-1-carboxylate synthase, EC 4.2.99.20
   2-Succinyl-5-enolpyruvyl-6-hydroxy-3-cyclohexene-1-carboxylate → Pyruvate + SHCHC  (cytosol)
   Genes: ENSB:rR-xa9ESN5xdhy7

16. (1R,6R)-6-hydroxy-2-succinylcyclohexa-2,4-diene-1-carboxylate hydrolyase (2-succinylbenzoate-forming), EC 4.2.1.113
   SHCHC → H2O + Succinylbenzoate  (cytosol)
   Genes: ENSB:ETO2FeQmDqWnYHA

17. O-Succinylbenzoate:CoA ligase (AMP-forming), EC 6.2.1.26
   ATP + CoA + Succinylbenzoate → PPi + AMP + H+ + Succinylbenzoyl-CoA  (cytosol)
   Genes: ENSB:w74ti65Shn__GKj

18. 4-(2-carboxyphenyl)-4-oxobutanoyl-CoA dehydratase (cyclizing), EC 4.1.3.36
   H+ + Succinylbenzoyl-CoA → H2O + 1,4-Dihydroxy-2-naphthoyl-CoA  (cytosol)
   Genes: ENSB:1N03ihwtT7M5WnQ

Subsystem: Ubiquinone and other terpenoid-quinone biosynthesis